Path2Models BMID000000140354: Butanoate metabolism
Organism: Streptomyces cattleya (strain ATCC 35852 / DSM 46488 / JCM 4925 / NBRC 14057 / NRRL 8057)
26 reactions and 88 genes.
The model assigns no subsystems; reactions are grouped by the KEGG pathway of their KEGG reaction, so a group may be only a fragment of its pathway. Arrows are two-way because the pipeline did not curate directions.

- CoA + acetoacetyl-CoA(4-) ⇌ 2 acetyl-CoA(4-) in the intracellular. Acetyl-CoA:acetyl-CoA C-acetyltransferase (EC 2.3.1.16, 2.3.1.9), encoded by SCAT_0751 or SCAT_1443 or SCAT_2098 or SCAT_3467 or SCAT_4217 or SCAT_5102 or SCAT_5622 or SCAT_p1291. KEGG R00238.
- acetoacetate + acetyl-CoA(4-) ⇌ (3S)-3-hydroxy-3-methylglutaryl-CoA(5-) in the intracellular. (S)-3-hydroxy-3-methylglutaryl-CoA acetoacetate-lyase (acetyl-CoA-forming) (EC 4.1.3.4), encoded by SCAT_1856 or MetaCyc_GJCM_1864_MONOMER. KEGG R01360.
- CoA + pyruvate ⇌ acetyl-CoA(4-) + formate in the intracellular. Acetyl-CoA:formate C-acetyltransferase (EC 1.97.1.4, 2.3.1.54), encoded by SCAT_0117 or SCAT_1303 or SCAT_1481 or SCAT_3047 or SCAT_3048 or SCAT_3049 or SCAT_3059 or SCAT_3060 or SCAT_3061 or SCAT_3812 or SCAT_4423 or SCAT_4424 or SCAT_4425 or SCAT_5423 or SCAT_p1478 or SCAT_p1479. KEGG R00212.
- H(+) + CO(2) + reduced ferredoxin + acetyl-CoA(4-) ⇌ CoA + oxidized ferredoxin + pyruvate in the intracellular. pyruvate:ferredoxin 2-oxidoreductase (CoA-acetylating) (EC 1.2.7.-, 1.2.7.1), encoded by SCAT_0117 or SCAT_1303 or SCAT_1481 or SCAT_3047 or SCAT_3048 or SCAT_3049 or SCAT_3059 or SCAT_3060 or SCAT_3061 or SCAT_3812 or SCAT_4423 or SCAT_4424 or SCAT_4425 or SCAT_5423 or SCAT_p1478 or SCAT_p1479. KEGG R01196.
- H(+) + 2 pyruvate ⇌ CO(2) + 2-acetyllactate in the intracellular. pyruvate:pyruvate acetaldehydetransferase (decarboxylating) (EC 2.2.1.6, 4.1.3.18), encoded by SCAT_0190 or SCAT_4337 or SCAT_4338 or MetaCyc_GJCM_190_MONOMER or MetaCyc_GJCM_4375_MONOMER or MetaCyc_GJCM_4376_MONOMER. KEGG R00006, R00226.
- H(+) + L-glutamate ⇌ CO(2) + 4-aminobutanoate in the intracellular. L-glutamate 1-carboxy-lyase (4-aminobutanoate-forming) (EC 4.1.1.15, 4.1.1.19), encoded by SCAT_p0577 or MetaCyc_GJCM_6448_MONOMER or MetaCyc_GJCM_6530_MONOMER. KEGG R00261.
- 4-oxobutanoate + L-glutamate ⇌ 4-aminobutanoate + 2-oxoglutarate in the intracellular. 4-aminobutanoate:2-oxoglutarate aminotransferase (EC 2.6.1.19), encoded by SCAT_4473 or SCAT_4843 or MetaCyc_GJCM_4514_MONOMER. KEGG R01648.
- 4-oxobutanoate + L-alanine zwitterion ⇌ 4-aminobutanoate + pyruvate in the intracellular. 4-aminobutyrate transaminase (pyruvate dependent) (EC 2.6.1.-, 2.6.1.96), encoded by SCAT_4473 or SCAT_4843. KEGG R10178.
- H(+) + trans-glutaconyl-CoA ⇌ CO(2) + crotonoyl-CoA(4-) in the intracellular. Glutaconyl-1-CoA carboxy-lyase (EC 1.3.8.6, 4.1.1.70), encoded by MetaCyc_GJCM_939_MONOMER. KEGG R03028.
- H2O + crotonoyl-CoA(4-) ⇌ (S)-3-hydroxybutanoyl-CoA(4-) in the intracellular. (S)-3-Hydroxybutanoyl-CoA hydro-lyase (EC 4.2.1.-, 4.2.1.116, 4.2.1.17, 4.2.1.55), encoded by SCAT_0754 or SCAT_4918 or SCAT_5103 or SCAT_5450 or SCAT_5619 or SCAT_5626 or SCAT_p0756 or MetaCyc_GJCM_6350_MONOMER or MetaCyc_GJCM_755_MONOMER or MetaCyc_GJCM_911_MONOMER or MetaCyc_GJCM_1029_MONOMER or MetaCyc_GJCM_2367_MONOMER or MetaCyc_GJCM_2380_MONOMER or MetaCyc_GJCM_4034_MONOMER or MetaCyc_GJCM_4301_MONOMER or MetaCyc_GJCM_4957_MONOMER or MetaCyc_GJCM_4968_MONOMER or MetaCyc_GJCM_5499_MONOMER or MetaCyc_GJCM_5668_MONOMER or MetaCyc_GJCM_5675_MONOMER. KEGG R03026.
- H(+) + NADH(2-) + acetoacetyl-CoA(4-) ⇌ (S)-3-hydroxybutanoyl-CoA(4-) + NAD(+) in the intracellular. (S)-3-Hydroxybutanoyl-CoA:NAD+ oxidoreductase (EC 1.1.1.157, 1.1.1.211, 1.1.1.35), encoded by SCAT_5103 or SCAT_3064 or SCAT_4202 or SCAT_4861 or SCAT_5213 or SCAT_p0310 or SCAT_p1329. KEGG R01975.
- (R)-3-hydroxybutanoyl-CoA(4-) ⇌ (S)-3-hydroxybutanoyl-CoA(4-) in the intracellular. (S)-3-Hydroxybutanoyl-CoA 3-epimerase (EC 5.1.2.3), encoded by SCAT_5103. KEGG R03276.
- H(+) + acetoacetyl-CoA(4-) + NADPH ⇌ (S)-3-hydroxybutanoyl-CoA(4-) + NADP(+) in the intracellular. (S)-3-Hydroxybutanoyl-CoA:NADP+ oxidoreductase (EC 1.1.1.157, 1.1.1.35), encoded by SCAT_3064 or SCAT_4202 or SCAT_4861 or SCAT_5213 or SCAT_p0310 or SCAT_p1329 or SCAT_5103. KEGG R01976.
- 2 H(+) + succinate(2-) + NADPH ⇌ 4-oxobutanoate + H2O + NADP(+) in the intracellular. Succinate-semialdehyde:NADP+ oxidoreductase (EC 1.2.1.16, 1.2.1.79), encoded by SCAT_3672 or SCAT_5419 or MetaCyc_GJCM_6295_MONOMER or MetaCyc_GJCM_3704_MONOMER or MetaCyc_GJCM_5468_MONOMER. KEGG R00714.
- H(+) + butanal + NADPH ⇌ butan-1-ol + NADP(+) in the intracellular. R03545 (EC 1.1.1.-), no gene assigned. KEGG R03545.
- H(+) + NADH(2-) + butanal ⇌ butan-1-ol + NAD(+) in the intracellular. R03544 (EC 1.1.1.-), no gene assigned. KEGG R03544.
- (R)-3-hydroxybutanoate + NAD(+) ⇌ H(+) + NADH(2-) + acetoacetate in the intracellular. (R)-3-Hydroxybutanoate:NAD+ oxidoreductase (EC 1.1.1.30), encoded by SCAT_5671 or MetaCyc_GJCM_5720_MONOMER. KEGG R01361.
- diphosphate(3-) + acetoacetyl-CoA(4-) + AMP ⇌ CoA + acetoacetate + ATP in the intracellular. Acetoacetate:CoA ligase (AMP-forming) (EC 6.2.1.16), encoded by SCAT_0729. KEGG R01357.
- 2 H(+) + NADH(2-) + succinate(2-) ⇌ 4-oxobutanoate + H2O + NAD(+) in the intracellular. Succinate-semialdehyde:NAD+ oxidoreductase (EC 1.2.1.16, 1.2.1.24), encoded by SCAT_3672 or SCAT_5419. KEGG R00713.
- H(+) + NADH(2-) + crotonoyl-CoA(4-) ⇌ butanoyl-CoA + NAD(+) in the intracellular. Butanoyl-CoA:(acceptor) 2,3-oxidoreductase (EC 1.3.1.44, 1.3.8.1, 1.3.99.2), encoded by SCAT_p1214 or MetaCyc_GJCM_3287_MONOMER or MetaCyc_GJCM_4897_MONOMER or MetaCyc_GJCM_5796_MONOMER. KEGG R01171.
- H(+) + crotonoyl-CoA(4-) + FADH2 ⇌ H(+) + butanoyl-CoA + FAD in the intracellular. Butanoyl-CoA:oxygen 2-oxidoreductase (EC 1.3.3.6, 1.3.8.1, 1.3.8.7, 1.3.99.-, 1.3.99.2, 1.3.99.3), encoded by SCAT_p1214. KEGG R01175.
- H(+) + crotonoyl-CoA(4-) + NADPH ⇌ butanoyl-CoA + NADP(+) in the intracellular. butanoyl-CoA:NADP+ 2,3-oxidoreductase (EC 1.3.1.86), no gene assigned. KEGG R09738.
- acetyl-CoA(4-) + butyrate ⇌ butanoyl-CoA + acetate in the intracellular. Butanoyl-CoA:acetate CoA-transferase (EC 2.8.3.8), no gene assigned. KEGG R01179.
- H2O + crotonoyl-CoA(4-) ⇌ (R)-3-hydroxybutanoyl-CoA(4-) in the intracellular. (3R)-3-Hydroxybutanoyl-CoA hydro-lyase (EC 1.1.1.36, 4.2.1.55), no gene assigned. KEGG R03027.
- succinate(2-) + Ubiquinone ⇌ Ubiquinol + fumarate(2-) in the intracellular. Succinate:ubiquinone oxidoreductase (EC 1.3.5.1), encoded by SCAT_3760 or SCAT_3761 or SCAT_3762 or SCAT_3763 or SCAT_3957 or SCAT_3958 or SCAT_5084 or SCAT_5085 or SCAT_5086. KEGG R02164.
- fumarate(2-) ⇌ maleate(2-) in the intracellular. Maleate cis-trans-isomerase (EC 5.2.1.1), encoded by SCAT_2832 or SCAT_5468. KEGG R01087.